Path2Models BMID000000142203: Naphthalene degradation
Organism: Bacillus thuringiensis HD-771
2 reactions and 3 genes.
The model assigns no subsystems; reactions are grouped by the KEGG pathway of their KEGG reaction, so a group may be only a fragment of its pathway. Arrows are two-way because the pipeline did not curate directions.

reaction | equation | compartment | EC | gene rule | PMID
MNXR16994_i: 1-hydroxymethylnaphthalene:NAD+ oxidoreductase | H(+) + NADH(2-) + 1-naphthaldehyde <=> (1-naphthyl)methanol + NAD(+) | intracellular | 1.1.1.1 | BTG_03760 or BTG_08775 or BTG_27220 | -
MNXR12173_i: (2-naphthyl)methanol:NAD+ oxidoreductase | H(+) + NADH(2-) + 2-naphthaldehyde <=> (2-naphthyl)methanol + NAD(+) | intracellular | 1.1.1.1, 1.1.1.90 | BTG_03760 or BTG_08775 or BTG_27220 | -

Genes: BTG_03760, BTG_08775, BTG_27220